One subsystem of Model Exported from COBRA Toolbox (hongzhonglu/yeast_GEM_multi_omics_analysis), a genome-scale metabolic model of Saccharomyces cerevisiae S288C: 181 reactions and 86 genes.

reaction | equation | compartment | EC | gene rule | PMID
ATPase, cytosolic | ATP + H2O -> ADP + H+ + phosphate | cytoplasm | - | (PMP1 and PMP2 and PMA1) or (PMP1 and PMP2 and PMA2) or YND1 | -
(R,R)-butanediol transport | (R,R)-2,3-butanediol (s_0035) <-> (R,R)-2,3-butanediol (s_0036) | cytoplasm | - | - | -
2-methylbutyl transport | 2-methylbutyl acetate (s_0172) -> 2-methylbutyl acetate (s_0173) | cytoplasm | - | - | -
5-formyltetrahydrofolic acid transport | 5-formyltetrahydrofolic acid (s_0320) <-> 5-formyltetrahydrofolic acid (s_0319) | cytoplasm | - | - | -
acetic ester transport | ethyl acetate (s_0685) -> ethyl acetate (s_0686) | cytoplasm | - | - | -
adenine transport | adenine (s_0384) + H+ (s_0796) -> adenine (s_0383) + H+ (s_0794) | cytoplasm | - | FCY2 or FCY21 or FCY22 | -
ammonia transport | ammonium (s_0420) <-> ammonium (s_0419) | cytoplasm | - | ATO3 or MEP1 or MEP2 or MEP3 | -
choline transport | choline (s_0513) + H+ (s_0796) -> choline (s_0512) + H+ (s_0794) | cytoplasm | - | HNM1 | -
cytosine transport | cytosine (s_0546) + H+ (s_0796) -> cytosine (s_0545) + H+ (s_0794) | cytoplasm | - | FCY2 or FCY21 or FCY22 or TPN1 | -
D-fructose transport | D-fructose (s_0554) -> D-fructose (s_0553) | cytoplasm | - | HXT15 or HXT7 or HXT6 or HXT3 or HXT13 or HXT10 or HXT4 or HXT1 or HXT5 or HXT8 or HXT9 or HXT16 or HXT2 or HXT17 or HXT11 | -
D-mannose transport | D-mannose (s_0572) + H+ (s_0796) -> D-mannose (s_0571) + H+ (s_0794) | cytoplasm | - | HXT15 or HXT7 or HXT1 or HXT6 or HXT3 or HXT13 or HXT10 or HXT5 or HXT8 or HXT9 or HXT16 or HXT17 or HXT11 | -
ethanolamine transport | ethanolamine (s_0684) <-> ethanolamine (s_0683) | cytoplasm | - | HNM1 | -
folic acid transport | folate (s_0720) <-> folate (s_0719) | cytoplasm | - | - | -
glucose transport | D-glucose (s_0565) -> D-glucose (s_0563) | cytoplasm | - | HXT15 or MPH2 or HXT7 or HXT6 or HXT3 or STL1 or HXT13 or HXT10 or HXT4 or HXT1 or HXT5 or HXT8 or HXT9 or HXT16 or MPH3 or GAL2 or HXT2 or HXT17 or HXT11 or CIN10 | -
guanine transport | guanine (s_0788) + H+ (s_0796) <-> guanine (s_0787) + H+ (s_0794) | cytoplasm | - | FCY2 or FCY21 or FCY22 | -
inositol transport | H+ (s_0796) + myo-inositol (s_1154) -> H+ (s_0794) + myo-inositol (s_1153) | cytoplasm | - | ITR1 or ITR2 | -
iron (II) transport | iron(2+) (s_0925) -> iron(2+) (s_0924) | cytoplasm | - | FET4 or FET3 | -
isoamyl acetate transport | isoamyl acetate (s_0927) -> isoamyl acetate (s_0928) | cytoplasm | - | - | -
isobutyl acetate transport | isobutyl acetate (s_0935) -> isobutyl acetate (s_0936) | cytoplasm | - | - | -
L-asparagine transport | H+ (s_0796) + L-asparagine (s_0970) <-> H+ (s_0794) + L-asparagine (s_0969) | cytoplasm | - | AGP1 or GNP1 or GAP1 or DIP5 | -
L-cystine transport | H+ (s_0796) + L-cysteine (s_0982) <-> H+ (s_0794) + L-cysteine (s_0981) | cytoplasm | - | BAP2 or TAT1 or AGP1 or BAP3 or GNP1 or GAP1 or TAT2 | -
L-glutamine transport | H+ (s_0796) + L-glutamine (s_1000) <-> H+ (s_0794) + L-glutamine (s_0999) | cytoplasm | - | AGP1 or GNP1 or GAP1 or DIP5 | -
L-leucine transport | H+ (s_0796) + L-leucine (s_1022) <-> H+ (s_0794) + L-leucine (s_1021) | cytoplasm | - | BAP2 or TAT1 or AGP1 or BAP3 or GNP1 or GAP1 | -
L-methionine transport | H+ (s_0796) + L-methionine (s_1030) <-> H+ (s_0794) + L-methionine (s_1029) | cytoplasm | - | BAP2 or AGP1 or BAP3 or GNP1 or MUP1 or MUP3 or GAP1 | -
L-serine transport | H+ (s_0796) + L-serine (s_1041) <-> H+ (s_0794) + L-serine (s_1039) | cytoplasm | - | AGP1 or GNP1 or AGP3 or GAP1 or DIP5 or TMS1 | -
L-threonine transport | H+ (s_0796) + L-threonine (s_1046) <-> H+ (s_0794) + L-threonine (s_1045) | cytoplasm | - | AGP1 or GNP1 or GAP1 | -
phenethyl acetate transport | phenethyl acetate (s_1316) -> phenethyl acetate (s_1317) | cytoplasm | - | - | -
phosphate transport | H+ (s_0796) + phosphate (s_1324) <-> H+ (s_0794) + phosphate (s_1322) | cytoplasm | - | PHO89 or PHO87 or PHO90 or PHO84 or PHO91 | -
potassium transport | H+ (s_0796) + potassium (s_1374) <-> H+ (s_0794) + potassium (s_1373) | cytoplasm | - | NHX1 or TRK1 | -
putrescine transport | H+ (s_0794) + putrescine (s_1390) <-> H+ (s_0796) + putrescine (s_1389) | cytoplasm | - | TPO1 or TPO4 | -
S-adenosyl-L-methionine transport | H+ (s_0796) + S-adenosyl-L-methionine (s_1418) -> H+ (s_0794) + S-adenosyl-L-methionine (s_1416) | cytoplasm | - | SAM3 | -
S-methylmethionine permease | H+ (s_0796) + S-methyl-L-methionine (s_1425) -> H+ (s_0794) + S-methyl-L-methionine (s_1424) | cytoplasm | - | MMP1 | -
sodium proton antiporter | H+ (s_0796) + sodium (s_1437) <-> H+ (s_0794) + sodium (s_1438) | cytoplasm | - | NHX1 or NHA1 | -
spermidine transport | H+ (s_0794) + spermidine (s_1440) <-> H+ (s_0796) + spermidine (s_1439) | cytoplasm | - | AGP2 or DUR3 or GAP1 or TPO1 or TPO4 or SAM3 | -
spermine transport | H+ (s_0794) + spermine (s_1443) <-> H+ (s_0796) + spermine (s_1442) | cytoplasm | - | TPO2 or TPO1 or TPO4 or TPO3 | -
sulfate uniport | sulphate (s_1468) -> sulphate (s_1467) | cytoplasm | - | SUL1 or SUL2 | -
taurine transport | taurine (s_1471) <-> taurine (s_1472) | cytoplasm | - | - | -
thiamine transport | H+ (s_0796) + thiamine (s_1490) -> H+ (s_0794) + thiamine (s_1489) | cytoplasm | - | THI7 or NRT1 or THI72 | -
uracil transport | H+ (s_0796) + uracil (s_1551) -> H+ (s_0794) + uracil (s_1550) | cytoplasm | - | FUR4 | -
water diffusion | H2O (s_0805) <-> H2O (s_0803) | cytoplasm | - | AQY2 or AQY1 | -
2-isopropylmalate transport | 2-isopropylmalate (s_0162) <-> 2-isopropylmalate (s_0163) | cytoplasm | - | - | -
2-methyl-1-butanol transport | 2-methylbutanol (s_0169) <-> 2-methylbutanol (s_0170) | cytoplasm | - | - | -
2-methylbutanal transport | 2-methylbutanal (s_0166) <-> 2-methylbutanal (s_0167) | cytoplasm | - | - | -
2-methylpropanal transport | isobutyraldehyde (s_0937) <-> isobutyraldehyde (s_0938) | cytoplasm | - | - | -
2-phenylethanol transport | 2-phenylethanol (s_0186) <-> 2-phenylethanol (s_0185) | cytoplasm | - | - | -
3-methyl-oxopentanoate trasport | (S)-3-methyl-2-oxopentanoate (s_0058) <-> (S)-3-methyl-2-oxopentanoate (s_0056) | cytoplasm | - | - | -
3-methylbutanal transport | 3-methylbutanal (s_0234) <-> 3-methylbutanal (s_0235) | cytoplasm | - | - | -
4-aminobenzoate transport | 4-aminobenzoate (s_0271) <-> 4-aminobenzoate (s_0272) | cytoplasm | - | - | -
7,8-diaminononanoate transport | 7,8-diaminononanoate (s_0342) <-> 7,8-diaminononanoate (s_0341) | cytoplasm | - | - | -
acetaldehyde transport | acetaldehyde (s_0360) <-> acetaldehyde (s_0359) | cytoplasm | - | - | -
citrate transport | citrate (s_0523) <-> citrate (s_0522) | cytoplasm | - | - | -
CO2 transport | CO2 (s_0456) <-> CO2 (s_0458) | cytoplasm | - | - | -
D-glucosamine 6-phosphate uniport | alpha-D-glucosamine 6-phosphate (s_0413) <-> alpha-D-glucosamine 6-phosphate (s_0412) | cytoplasm | - | - | -
deoxyadenosine transport | 2'-deoxyadenosine (s_0133) -> 2'-deoxyadenosine (s_0132) | cytoplasm | - | - | -
deoxycytidine transport | deoxycytidine (s_0611) -> deoxycytidine (s_0610) | cytoplasm | - | - | -
deoxyguanosine transport | 2'-deoxyguanosine (s_0135) -> 2'-deoxyguanosine (s_0134) | cytoplasm | - | - | -
deoxyinosine transport | 2'-deoxyinosine (s_0137) -> 2'-deoxyinosine (s_0136) | cytoplasm | - | - | -
dTTP uniport | dTTP (s_0651) <-> dTTP (s_0650) | cytoplasm | - | - | -
ethanol transport | ethanol (s_0680) <-> ethanol (s_0681) | cytoplasm | - | - | -
myristate (n-C14:0) transport | myristate (s_1163) <-> myristate (s_1161) | cytoplasm | - | - | -
formate transport | fumarate (s_0726) <-> fumarate (s_0725) | cytoplasm | - | - | -
glycoaldehyde transport | glycolaldehyde (s_0776) <-> glycolaldehyde (s_0775) | cytoplasm | - | - | -
guanosine transport | guanosine (s_0791) -> guanosine (s_0790) | cytoplasm | - | - | -
H+ diffusion | H+ (s_0796) -> H+ (s_0794) | cytoplasm | - | - | -
hypoxanthine transport | hypoxanthine (s_0844) <-> hypoxanthine (s_0843) | cytoplasm | - | - | -
indole-3-acetaldehyde transport | indol-3-ylacetaldehyde (s_0850) <-> indol-3-ylacetaldehyde (s_0851) | cytoplasm | - | - | -
inosine transport | inosine (s_0857) -> inosine (s_0856) | cytoplasm | - | - | -
isoamyl alcohol transport | isoamylol (s_0929) <-> isoamylol (s_0930) | cytoplasm | - | - | -
isobutyl alcohol transport | isobutanol (s_0932) <-> isobutanol (s_0933) | cytoplasm | - | - | -
L-arabinitol transport | L-arabinitol (s_0962) <-> L-arabinitol (s_0961) | cytoplasm | - | - | -
L-homoserine transport | L-homoserine (s_1015) <-> L-homoserine (s_1014) | cytoplasm | - | - | -
L-malate transport | (S)-malate (s_0067) <-> (S)-malate (s_0066) | cytoplasm | - | - | -
alpha-ketoglutarate/malate transporter | (S)-malate (s_0067) + 2-oxoglutarate (s_0180) <-> (S)-malate (s_0066) + 2-oxoglutarate (s_0181) | cytoplasm | - | - | -
2-oxoglutarate transport | 2-oxoglutarate (s_0181) <-> 2-oxoglutarate (s_0180) | cytoplasm | - | - | -
NMN transport | NMN (s_1225) -> NMN (s_1224) | cytoplasm | - | - | -
O2 transport | oxygen (s_1277) <-> oxygen (s_1275) | cytoplasm | - | - | -
oxaloacetate transport | oxaloacetate (s_1271) <-> oxaloacetate (s_1272) | cytoplasm | - | - | -
PAP uniport | adenosine 3',5'-bismonophosphate (s_0391) <-> adenosine 3',5'-bismonophosphate (s_0390) | cytoplasm | - | - | -
phenylacetaldehyde transport | phenylacetaldehyde (s_1318) <-> phenylacetaldehyde (s_1319) | cytoplasm | - | - | -
succinate transport | succinate (s_1459) <-> succinate (s_1458) | cytoplasm | - | - | -
thymidine transport | thymidine (s_1494) <-> thymidine (s_1493) | cytoplasm | - | - | -
tryptophol transport | tryptophol (s_1529) <-> tryptophol (s_1530) | cytoplasm | - | - | -
xanthine transport | 9H-xanthine (s_0358) <-> 9H-xanthine (s_0357) | cytoplasm | - | - | -
xanthosine transport | xanthosine (s_1564) -> xanthosine (s_1563) | cytoplasm | - | - | -
14-demethyllanosterol transport | 14-demethyllanosterol (s_2766) <-> 14-demethyllanosterol (s_0122) | cytoplasm | - | - | -
ergosta-5,7,22,24(28)-tetraen-3beta-ol transport | ergosta-5,7,22,24(28)-tetraen-3beta-ol (s_2768) <-> ergosta-5,7,22,24(28)-tetraen-3beta-ol (s_0662) | cytoplasm | - | - | -
octanoate (n-C8:0) transport | octanoate (s_1250) <-> octanoate (s_1248) | cytoplasm | - | - | -
decanoate (n-C10:0) transport | decanoate (s_0597) <-> decanoate (s_0595) | cytoplasm | - | - | -
P-type cation-transporting ATPase (EC 3.6.3.3) (Cadmium resistance protein 2) (Cadmium-translocating P-type ATPase) (Cd(2+)-exporting ATPase) | ATP + H2O + cadmium(2+) -> ADP + H+ + phosphate + cadmium(2+) | cytoplasm | - | PCA1 | -
Sodium transport ATPase 5 (EC 3.6.3.7) | ATP + H2O + sodium -> ADP + H+ + phosphate + sodium | cytoplasm | - | ENA5 or ENA2 or ENA1 | -
Broad-range acid phosphatase DET1 (EC 3.1.3.-) (Decreased ergosterol transport protein 1) | ATP + H2O + sterols <-> ADP + H+ + phosphate + sterols | cytoplasm | - | DET1 or YOL075C | -
glycerol 2-phosphate(2-) transport | glycerol 2-phosphate(2-) (s_4063) <-> glycerol 2-phosphate(2-) (s_4062) | cytoplasm | - | - | -
L-Threonine phosphate transport in via proton symport | H+ (s_0796) + O-phospho-L-threonine (s_4065) <-> H+ (s_0794) + O-phospho-L-threonine (s_4064) | cytoplasm | - | - | -
Guanosine transport via proton symport | H+ (s_0796) + guanosine 2'-monophosphate (s_4067) <-> H+ (s_0794) + guanosine 2'-monophosphate (s_4066) | cytoplasm | - | - | -
Guanosine transport via proton symport(for 3'-GMP) | H+ (s_0796) + 3'-GMP (s_4069) <-> H+ (s_0794) + 3'-GMP (s_4068) | cytoplasm | - | - | -
2-Phosphoglycolate transport in/out via proton symport | H+ (s_0796) + 2-phosphoglycolate (s_4070) <-> H+ (s_0794) + 2-phosphoglycolate (s_4071) | cytoplasm | - | - | -
cysteamine S-phosphate transport via proton symport | cysteamine S-phosphate (s_4075) <-> cysteamine S-phosphate (s_4072) | cytoplasm | - | - | -
2-aminobutyrate transport | H+ (s_0796) + 2-aminobutanoate (s_4080) <-> H+ (s_0794) + 2-aminobutanoate (s_4079) | cytoplasm | - | - | -
Uridine 2'-phosphate transport in via proton symport | H+ (s_0796) + uridine 2'-phosphate (s_4082) <-> H+ (s_0794) + uridine 2'-phosphate (s_4081) | cytoplasm | - | - | -
3'-UMP transport in via proton symport | H+ (s_0796) + 3'-UMP (s_4084) <-> H+ (s_0794) + 3'-UMP (s_4083) | cytoplasm | - | - | -
N-phosphocreatine transport | H+ (s_0796) + N-phosphocreatine (s_4090) <-> H+ (s_0794) + N-phosphocreatine (s_4088) | cytoplasm | - | - | -
creatinine transport | H+ (s_0796) + creatinine (s_4091) <-> H+ (s_0794) + creatinine (s_4089) | cytoplasm | - | - | -
L-arginine phosphate transport in/out via proton symport | H+ (s_0796) + N(omega)-phospho-L-arginine (s_4093) <-> H+ (s_0794) + N(omega)-phospho-L-arginine (s_4092) | cytoplasm | - | - | -
Tripolyphosphate transport in via proton symport | H+ (s_0796) + triphosphate (s_4099) <-> H+ (s_0794) + triphosphate (s_4098) | cytoplasm | - | - | -
Cytidine- 2'- Monophosphate transport in via proton symport | H+ (s_0796) + cytidine 2'-phosphate (s_4101) <-> H+ (s_0794) + cytidine 2'-phosphate (s_4100) | cytoplasm | - | - | -
2',3'-Cyclic UMP transport in via proton symport | H+ (s_0796) + 2',3'-cyclic UMP (s_4103) <-> H+ (s_0794) + 2',3'-cyclic UMP (s_4102) | cytoplasm | - | - | -
3-Sulfino-L-alanine transport via proton antiport | H+ (s_0796) + 3-sulfino-L-alanine (s_4105) <-> H+ (s_0794) + 3-sulfino-L-alanine (s_4104) | cytoplasm | - | - | -
3AMP transport via diffusion (extracellular to periplasm) | 3'-AMP (s_4107) <-> 3'-AMP (s_4106) | cytoplasm | - | - | -
Palatinose transport in via proton symport | H+ (s_0796) + 6-O-alpha-D-glucopyranosyl-D-fructofuranose (s_4109) <-> H+ (s_0794) + 6-O-alpha-D-glucopyranosyl-D-fructofuranose (s_4108) | cytoplasm | - | - | -
Acetylcysteine transport via proton symport | H+ (s_0796) + N-acetyl-L-cysteine (s_4111) <-> H+ (s_0794) + N-acetyl-L-cysteine (s_4110) | cytoplasm | - | - | -
etrathionate transport via diffusion | tetrathionate (s_4114) <-> tetrathionate (s_4112) | cytoplasm | - | - | -
5-Dehydro-D-gluconate transport via proton symport | H+ (s_0796) + 5-dehydro-D-gluconate (s_4118) <-> H+ (s_0794) + 5-dehydro-D-gluconate (s_4117) | cytoplasm | - | - | -
2',3'-Cyclic CMP transport in via proton symport | H+ (s_0796) + 2',3'-cyclic CMP (s_4127) <-> H+ (s_0794) + 2',3'-cyclic CMP (s_4126) | cytoplasm | - | - | -
Methanol diffusion | methanol (s_4123) -> methanol (s_4124) | cytoplasm | - | - | -
alpha-Methyl-D-glucoside transport via proton symport | H+ (s_0796) + methyl alpha-D-glucopyranoside (s_4125) <-> H+ (s_0794) + methyl alpha-D-glucopyranoside (s_4122) | cytoplasm | - | - | -
D-tagatose uptake via diffusion | D-tagatose (s_4130) <-> D-tagatose (s_4128) | cytoplasm | - | HXT15 or HXT7 or HXT6 or HXT3 or HXT13 or HXT10 or HXT4 or HXT1 or HXT5 or HXT8 or HXT9 or HXT16 or HXT2 or HXT17 or HXT11 | -
glycerol 1-phosphate transport | glycerol 1-phosphate (s_4049) <-> glycerol 1-phosphate (s_4048) | cytoplasm | - | - | -
D-O-Phosphoserine transport in/out via proton symport | H+ (s_0796) + O-phosphonatooxy-D-serine(2-) (s_4078) <-> H+ (s_0794) + O-phosphonatooxy-D-serine(2-) (s_4077) | cytoplasm | - | - | -
L-Cysteate transport via proton symport | H+ (s_0796) + L-cysteate (s_4139) <-> H+ (s_0794) + L-cysteate (s_4138) | cytoplasm | - | - | -
2-Hydroxyethanesulfonate transport via proton symport | H+ (s_0796) + 2-hydroxyethane-1-sulfonate (s_4116) <-> H+ (s_0794) + 2-hydroxyethane-1-sulfonate (s_4115) | cytoplasm | - | - | -
3-Oxalomalate transport via proton symport | H+ (s_0796) + 3-oxalomalate(3-) (s_4137) <-> H+ (s_0794) + 3-oxalomalate(3-) (s_4136) | cytoplasm | - | - | -
N-Acetylmethionine transport via proton symport | H+ (s_0796) + N(alpha)-acetyl-L-methionine (s_4135) <-> H+ (s_0794) + N(alpha)-acetyl-L-methionine (s_4134) | cytoplasm | - | - | -
Phosphotyrosine transport via proton symport | H+ (s_0796) + O(4)-phospho-L-tyrosine (s_4097) <-> H+ (s_0794) + O(4)-phospho-L-tyrosine (s_4096) | cytoplasm | - | - | -
thymidine 3-monophosphate transport | thymidine 3'-monophosphate (s_4045) <-> thymidine 3'-monophosphate (s_4044) | cytoplasm | - | - | -
thymidine 5-monophosphate transport | thymidine 5'-monophosphate (s_4047) <-> thymidine 5'-monophosphate (s_4046) | cytoplasm | - | - | -
23cGMP transport via diffusion (extracellular to periplasm) | 2',3'-cyclic GMP (s_4095) <-> 2',3'-cyclic GMP (s_4094) | cytoplasm | - | - | -
D-Glycerate 2-phosphate transport in/out via proton symport | H+ (s_0796) + 2-phospho-D-glyceric acid (s_4141) <-> 2-phospho-D-glyceric acid (s_0188) + H+ (s_0794) | cytoplasm | - | - | -
3-Phospho-D-glycerate transport in/out via proton symport | H+ (s_0796) + 3-phosphonato-D-glycerate(3-) (s_4142) <-> 3-phosphonato-D-glycerate(3-) (s_0260) + H+ (s_0794) | cytoplasm | - | - | -
D-glucose 1-phosphate transport via diffusion | D-glucose 1-phosphate (s_4145) <-> D-glucose 1-phosphate (s_0567) | cytoplasm | - | - | -
carbamoyl phosphate nuclear transport via diffusion | carbamoyl phosphate (s_4146) <-> carbamoyl phosphate (s_0455) | cytoplasm | - | - | -
O-Phospho-L-serine transport in via proton symport | H+ (s_0796) + 3-phospho-serine (s_4147) <-> 3-phospho-serine (s_0259) + H+ (s_0794) | cytoplasm | - | - | -
GMP transport via proton symport | H+ (s_0796) + GMP (s_4148) <-> GMP (s_0782) + H+ (s_0794) | cytoplasm | - | - | -
myo-inositol phosphate transport via diffusion (extracellular to periplasm) | myo-inositol hexakisphosphate (s_4149) <-> myo-inositol hexakisphosphate (s_1158) | cytoplasm | - | - | -
D-glucose 6-phosphate transport | D-glucose 6-phosphate (s_4150) <-> D-glucose 6-phosphate (s_0568) | cytoplasm | - | - | -
UMP transport | UMP (s_4151) <-> UMP (s_1545) | cytoplasm | - | - | -
Phosphoenolpyruvate transport in via proton symport | H+ (s_0796) + phosphoenolpyruvate (s_4152) <-> H+ (s_0794) + phosphoenolpyruvate (s_1360) | cytoplasm | - | - | -
Mannose 6-phosphate transport via diffusion (extracellular to periplasm) | D-mannose 6-phosphate (s_4153) <-> D-mannose 6-phosphate (s_0574) | cytoplasm | - | - | -
6-Phospho-D-gluconate transport in/out via proton symport | H+ (s_0796) + 6-phospho-D-gluconate (s_4155) <-> 6-phospho-D-gluconate (s_0340) + H+ (s_0794) | cytoplasm | - | - | -
MAN1P transport in/out via proton symport | H+ (s_0796) + D-mannose 1-phosphate (s_4156) <-> D-mannose 1-phosphate (s_0573) + H+ (s_0794) | cytoplasm | - | - | -
Pyrophosphate transport in via proton symport | 2 H+ (s_0796) + diphosphate (s_4157) <-> diphosphate (s_0633) + 2 H+ (s_0794) | cytoplasm | - | - | -
Choline phosphate intracellular transport | choline phosphate (s_4158) <-> choline phosphate (s_0514) | cytoplasm | - | - | -
thiosulfate transport | thiosulfate (s_4159) <-> thiosulfate (s_4113) | cytoplasm | - | - | -
AMP transport in/out via proton symport | H+ (s_0796) + AMP (s_4160) <-> AMP (s_0423) + H+ (s_0794) | cytoplasm | - | - | -
23cAMP transport via diffusion (extracellular to periplasm) | 2',3'-cyclic AMP (s_4161) <-> 2',3'-cyclic AMP (s_0131) | cytoplasm | - | - | -
Adenosine- 2'-Monophosphate transport in via proton symport | H+ (s_0796) + adenosine 2'-phosphate (s_4162) <-> adenosine 2'-phosphate (s_0389) + H+ (s_0794) | cytoplasm | - | - | -
CMP transport in/out via proton symport | H+ (s_0796) + CMP (s_4163) <-> CMP (s_0526) + H+ (s_0794) | cytoplasm | - | - | -
D-glucosamine transport via diffusion (extracellular to periplasm) | D-Glucosamine (s_4164) <-> D-Glucosamine (s_3953) | cytoplasm | - | - | -
Dihydroxyacetone transport via facilitated diffusion | glycerone (s_4167) <-> glycerone (s_0771) | cytoplasm | - | - | -
N-acetyl-L-glutamate transport | N-acetyl-L-glutamate (s_4172) <-> N-acetyl-L-glutamate (s_4173) | cytoplasm | - | - | -
Lipoamide transport via proton symport | H+ (s_0796) + lipoamide (s_4174) <-> H+ (s_0794) + lipoamide (s_4175) | cytoplasm | - | - | -
L-methionine S-oxide transport via diffusion (extracellular) | L-Methionine S-oxide (s_4176) <-> L-Methionine S-oxide (s_3837) | cytoplasm | - | - | -
Cysteamine transport via proton antiport | H+ (s_0796) + cysteamine (s_4074) <-> H+ (s_0794) + cysteamine (s_4073) | cytoplasm | - | - | -
Ca(2+) transport | H+ (s_0796) + Ca(2+) (s_4199) <-> H+ (s_0794) + Ca(2+) (s_3880) | cytoplasm | - | SMF1 | -
chloride transport | chloride (s_4200) <-> chloride (s_3778) | cytoplasm | - | BOR1 | -
Cu2(+) transport | H+ (s_0796) + Cu2(+) (s_4201) <-> H+ (s_0794) + Cu2(+) (s_4019) | cytoplasm | - | SMF1 | -
Mn(2+) transport | H+ (s_0796) + Mn(2+) (s_4202) <-> H+ (s_0794) + Mn(2+) (s_3801) | cytoplasm | - | ALR1 | -
Zn(2+) transport | H+ (s_0796) + Zn(2+) (s_4203) <-> H+ (s_0794) + Zn(2+) (s_3822) | cytoplasm | - | ZRT1 or ZRT2 | -
Mg(2+) transport | H+ (s_0796) + Mg(2+) (s_4204) <-> H+ (s_0794) + Mg(2+) (s_4013) | cytoplasm | - | HIP1 or ALR1 | -
ethyl hexanoate transport | ethyl hexanoate (s_4221) <-> ethyl hexanoate (s_4226) | cytoplasm | - | - | -
ethyl octanoate transport | ethyl octanoate (s_4222) <-> ethyl octanoate (s_4227) | cytoplasm | - | - | -
ethyl butanoate transport | ethyl butanoate (s_4223) <-> ethyl butanoate (s_4228) | cytoplasm | - | - | -
hexyl acetate transport | hexyl acetate (s_4224) -> hexyl acetate (s_4229) | cytoplasm | - | - | -
ethyl decanoate transport | ethyl decanoate (s_4225) -> ethyl decanoate (s_4230) | cytoplasm | - | - | -
propanal transport, cytosol | propanal (s_4232) <-> propanal (s_4236) | cytoplasm | - | - | -
1-propyl alcohol transport, cytosol | propanol (s_4233) <-> propanol (s_4237) | cytoplasm | - | - | -
methional transport, cytosol | methional (s_4238) <-> methional (s_4242) | cytoplasm | - | - | -
methionol transport, cytosol | methionol (s_4239) <-> methionol (s_4243) | cytoplasm | - | - | -
(4-hydroxyphenyl)acetaldehyde transport, cytosol | (4-hydroxyphenyl)acetaldehyde (s_4244) <-> (4-hydroxyphenyl)acetaldehyde (s_4248) | cytoplasm | - | - | -
tyrosol transport, cytosol | tyrosol (s_4245) <-> tyrosol (s_4249) | cytoplasm | - | - | -
tyrosyl acetate transport | tyrosyl acetate (s_4254) -> tyrosyl acetate (s_4255) | cytoplasm | - | - | -
methionyl acetate transport | methionyl acetate (s_4256) -> methionyl acetate (s_4257) | cytoplasm | - | - | -
propyl acetate transport | propyl acetate (s_4258) -> propyl acetate (s_4259) | cytoplasm | - | - | -
ethyl-(2S)-lactate transport | ethyl (2S)-lactate (s_4271) <-> ethyl (2S)-lactate (s_4270) | cytoplasm | - | - | -
ethyl-(2R)-lactate transport | ethyl (2R)-lactate (s_4273) <-> ethyl (2R)-lactate (s_4272) | cytoplasm | - | - | -
diethyl-succinate transport | diethyl succinate (s_4274) <-> diethyl succinate (s_4275) | cytoplasm | - | - | -
monoethyl-succinate transport | monoethyl succinate (s_4276) <-> monoethyl succinate (s_4277) | cytoplasm | - | - | -
ethyl-benzoate transport | ethyl benzoate (s_4278) <-> ethyl benzoate (s_4279) | cytoplasm | - | - | -
ethyl-pyruvate transport | ethyl pyruvate (s_4280) <-> ethyl pyruvate (s_4281) | cytoplasm | - | - | -
benzyl-acetate transport | benzyl acetate (s_4288) <-> benzyl acetate (s_4289) | cytoplasm | - | - | -
ethyl-isobutyrate transport | ethyl isobutyrate (s_4286) <-> ethyl isobutyrate (s_4287) | cytoplasm | - | - | -
ethyl-2-methylbutyrate transport | ethyl 2-methylbutyrate (s_4283) <-> ethyl 2-methylbutyrate (s_4284) | cytoplasm | - | - | -

Genes: PMP1, PMP2, PMA1, PMA2, YND1, FCY2, FCY21, FCY22, ATO3, MEP1, MEP2, MEP3, HNM1, TPN1, HXT15, HXT7, HXT6, HXT3, HXT13, HXT10, HXT4, HXT1, HXT5, HXT8, HXT9, HXT16, HXT2, HXT17, HXT11, MPH2, STL1, MPH3, GAL2, CIN10, ITR1, ITR2, FET4, FET3, AGP1, GNP1, GAP1, DIP5, BAP2, TAT1, BAP3, TAT2, MUP1, MUP3, AGP3, TMS1, PHO89, PHO87, PHO90, PHO84, PHO91, NHX1, TRK1, TPO1, TPO4, SAM3, MMP1, NHA1, AGP2, DUR3, TPO2, TPO3, SUL1, SUL2, THI7, NRT1, THI72, FUR4, AQY2, AQY1, PCA1, ENA5, ENA2, ENA1, DET1, YOL075C, SMF1, BOR1, ALR1, ZRT1, ZRT2, HIP1

Subsystem: Transport [c, e]